Lactobacillus crispatus strain UMNLC3 (Tjmoutinho/Lactobacillus): Terpenoid backbone biosynthesis
Organism: Lactobacillus crispatus
9 reactions and 9 genes.
The model file names no subsystems; reactions are grouped by the subsystem or pathway that their identifiers have in BiGG, VMH, KEGG or MetaCyc, so a group may be only a fragment of its pathway.

1. ATP:(R)-mevalonate 5-phosphotransferase, EC 2.7.1.36
   ATP + Mevalonic acid <=> ADP + H+ + 5-phosphomevalonate  (cytosol)
   Genes: 47770__SBML_DOTDSBML_DOT__peg_._1714 or 47770__SBML_DOTDSBML_DOT__peg_._1337

2. ATP:(R)-5-phosphomevalonate phosphotransferase, EC 2.7.4.2
   ATP + H+ + 5-phosphomevalonate <=> ADP + 5-diphosphomevalonate  (cytosol)
   Genes: 47770__SBML_DOTDSBML_DOT__peg_._1712

3. ATP:(R)-5-diphosphomevalonate carboxy-lyase (adding ATP; isopentenyl-diphosphate-forming), EC 4.1.1.33
   ATP + 5-diphosphomevalonate => ADP + Phosphate + CO2 + Isopentenyldiphosphate  (cytosol)
   Genes: 47770__SBML_DOTDSBML_DOT__peg_._1713

4. trans,trans-Farnesyl-diphosphate:isopentenyl-diphosphate farnesyltranstransferase, EC 2.5.1.29
   Isopentenyldiphosphate + Farnesyldiphosphate => PPi + H+ + Geranylgeranyl diphosphate  (cytosol)
   Genes: 47770__SBML_DOTDSBML_DOT__peg_._1650

5. Isopentenyl-diphosphate delta3-delta2-isomerase, EC 5.3.3.2
   Isopentenyldiphosphate <=> DMAPP  (cytosol)
   Genes: 47770__SBML_DOTDSBML_DOT__peg_._1711

6. Dimethylallyl-diphosphate:isopentenyl-diphosphate, EC 2.5.1.1
   Isopentenyldiphosphate + DMAPP => PPi + H+ + Geranyldiphosphate  (cytosol)
   Genes: 47770__SBML_DOTDSBML_DOT__peg_._619

7. Geranyl-diphosphate:isopentenyl-diphosphate geranyltrans-transferase, EC 2.5.1.10
   Isopentenyldiphosphate + Geranyldiphosphate => PPi + H+ + Farnesyldiphosphate  (cytosol)
   Genes: 47770__SBML_DOTDSBML_DOT__peg_._619 or 47770__SBML_DOTDSBML_DOT__peg_._619

8. Undecaprenyl diphosphate synthase, EC 2.5.1.31
   8 Isopentenyldiphosphate + Farnesyldiphosphate <=> 8 PPi + 8 H+ + Bactoprenyl diphosphate  (cytosol)
   Genes: 47770__SBML_DOTDSBML_DOT__peg_._683

9. (R)-Mevalonate:NAD+ oxidoreductase (CoA-acetylating), EC 1.1.1.88
   2 NAD + CoA + Mevalonic acid <=> 2 NADH + 2 H+ + HMG-CoA  (cytosol)
   Genes: 47770__SBML_DOTDSBML_DOT__peg_._1236

Genes: 47770__SBML_DOTDSBML_DOT__peg_._1650, 47770__SBML_DOTDSBML_DOT__peg_._1711, 47770__SBML_DOTDSBML_DOT__peg_._1713, 47770__SBML_DOTDSBML_DOT__peg_._1714, 47770__SBML_DOTDSBML_DOT__peg_._1337, 47770__SBML_DOTDSBML_DOT__peg_._1236, 47770__SBML_DOTDSBML_DOT__peg_._619, 47770__SBML_DOTDSBML_DOT__peg_._1712, 47770__SBML_DOTDSBML_DOT__peg_._683